# Nonribosomal peptide structures - Bacillus cereus FT9
KEGG pathway bcef01054
Organism: Bacillus cereus FT9 (Prokaryotes > Bacteria > Bacilli > Bacillus)
Projected from a reference pathway through KEGG orthologs, so not all of it need apply to this organism.
Class: Metabolism > Metabolism of terpenoids and polyketides

[Genes]
BcrFT9_02079: aspartate racemase family protein [K01779; EC 5.1.1.13]
BcrFT9_00292: aspartate racemase [K01779; EC 5.1.1.13]
